Path2Models BMID000000141490: Alanine, aspartate and glutamate metabolism
Organism: Metallosphaera sedula (strain ATCC 51363 / DSM 5348)
22 reactions and 39 genes.
The model assigns no subsystems; reactions are grouped by the KEGG pathway of their KEGG reaction, so a group may be only a fragment of its pathway. Arrows are two-way because the pipeline did not curate directions.

1. 5-phosphoribosylamine:diphosphate phospho-alpha-D-ribosyltransferase (glutamate-amidating), EC 2.4.2.14
   H2O + L-glutamine zwitterion + 5-phosphoribosyl diphosphate <-> diphosphate(3-) + 5-phosphonato-D-ribosylaminium(1-) + L-glutamate  (intracellular)
   Genes: purF or MSED_RS10155 or MetaCyc_GH1O_2012_MONOMER or MetaCyc_GH1O_2013_MONOMER

2. hydrogen-carbonate:L-glutamine amido-ligase (ADP-forming, carbamate-phosphorylating), EC 6.3.5.5
   H2O + 2 ATP + L-glutamine zwitterion + bicarbonate <-> 2 H(+) + carbamoyl phosphate(2-) + 2 ADP + L-glutamate + phosphate  (intracellular)
   Genes: carA or carB or MetaCyc_GH1O_157_MONOMER or MetaCyc_GH1O_2020_MONOMER or MetaCyc_GH1O_2021_MONOMER

3. carbamoyl-phosphate:L-aspartate carbamoyltransferase, EC 2.1.3.2
   H(+) + N-carbamoyl-L-aspartate(2-) + phosphate <-> carbamoyl phosphate(2-) + L-aspartate(1-)  (intracellular)
   Genes: pyrI or pyrB or MetaCyc_GH1O_1994_MONOMER or MetaCyc_GH1O_1995_MONOMER

4. IMP:L-aspartate ligase (GDP-forming), EC 6.3.4.4
   H(+) + IMP(2-) + L-aspartate(1-) + GTP <-> 2 H(+) + GDP(2-) + N(6)-(1,2-dicarboxylatoethyl)-AMP(4-) + phosphate  (intracellular)
   Genes: MSED_RS00075 or MetaCyc_GH1O_15_MONOMER

5. N6-(1,2-dicarboxyethyl)AMP AMP-lyase (fumarate-forming), EC 4.3.2.2
   AMP + fumarate(2-) <-> N(6)-(1,2-dicarboxylatoethyl)-AMP(4-)  (intracellular)
   Genes: purB or MetaCyc_GH1O_18_MONOMER

6. L-Aspartate:2-oxoglutarate aminotransferase, EC 2.6.1.1
   oxaloacetate + L-glutamate <-> 2-oxoglutarate + L-aspartate(1-)  (intracellular)
   Genes: MSED_RS08585 or MetaCyc_GH1O_1707_MONOMER

7. L-glutamate:NAD+ oxidoreductase (deaminating), EC 1.4.1.2, 1.4.1.3, 1.4.1.4
   H2O + NAD(+) + L-glutamate <-> H(+) + NADH(2-) + NH4(+) + 2-oxoglutarate  (intracellular)
   Genes: MSED_RS10620 or MSED_RS08585

8. L-Glutamate:NADP+ oxidoreductase (deaminating), EC 1.4.1.13, 1.4.1.2, 1.4.1.3, 1.4.1.4
   H2O + NADP(+) + L-glutamate <-> H(+) + NH4(+) + 2-oxoglutarate + NADPH  (intracellular)
   Genes: MSED_RS10620 or MSED_RS08585 or MetaCyc_GH1O_1913_MONOMER or MetaCyc_GH1O_1914_MONOMER

9. 4-aminobutanoate:2-oxoglutarate aminotransferase, EC 2.6.1.19
   4-oxobutanoate + L-glutamate <-> 4-aminobutanoate + 2-oxoglutarate  (intracellular)
   Genes: MSED_RS01425 or MetaCyc_GH1O_289_MONOMER

10. 4-aminobutyrate transaminase (pyruvate dependent), EC 2.6.1.-, 2.6.1.96
   4-oxobutanoate + L-alanine zwitterion <-> 4-aminobutanoate + pyruvate  (intracellular)
   Genes: MSED_RS01425

11. L-Alanine:2-oxoglutarate aminotransferase, EC 2.6.1.2
   pyruvate + L-glutamate <-> 2-oxoglutarate + L-alanine zwitterion  (intracellular)
   Genes: MSED_RS08585

12. L-glutamate:NAD+ oxidoreductase (transaminating), EC 1.4.1.14
   H(+) + NADH(2-) + 2-oxoglutarate + L-glutamine zwitterion <-> NAD(+) + 2 L-glutamate  (intracellular)
   Genes: MSED_RS08585 or MSED_RS10620

13. L-Glutamate:ammonia ligase (ADP-forming), EC 6.3.1.2
   H(+) + L-glutamine zwitterion + ADP + phosphate <-> NH4(+) + ATP + L-glutamate  (intracellular)
   Genes: MSED_RS03065 or glnA or MetaCyc_GH1O_616_MONOMER or MetaCyc_GH1O_1631_MONOMER

14. (S)-1-pyrroline-5-carboxylate:NAD+ oxidoreductase, EC 1.5.1.-, 1.5.1.12
   2 H2O + (S)-1-pyrroline-5-carboxylate + NAD(+) <-> H(+) + NADH(2-) + L-glutamate  (intracellular)
   Genes: MSED_RS01895

15. (S)-1-pyrroline-5-carboxylate:NADP+ oxidoreductase, EC 1.5.1.12
   2 H2O + (S)-1-pyrroline-5-carboxylate + NADP(+) <-> H(+) + NADPH + L-glutamate  (intracellular)
   Genes: MSED_RS01895 or MetaCyc_GH1O_381_MONOMER

16. L-glutamine:D-fructose-6-phosphate isomerase (deaminating), EC 2.6.1.16
   L-glutamine zwitterion + beta-D-fructofuranose 6-phosphate(2-) <-> 2-ammonio-2-deoxy-D-glucopyranose 6-phosphate(1-) + L-glutamate  (intracellular)
   Genes: glmS or cobB or MetaCyc_GH1O_1622_MONOMER

17. L-Glutamine amidohydrolase, EC 1.4.1.13, 1.4.7.1, 3.5.1.2, 3.5.1.38, 4.3.3.6, 6.3.5.4, 6.3.5.5
   H2O + L-glutamine zwitterion <-> NH4(+) + L-glutamate  (intracellular)
   Genes: MSED_RS03065 or glnA or MetaCyc_GH1O_157_MONOMER or MetaCyc_GH1O_1954_MONOMER or MetaCyc_GH1O_1913_MONOMER or MetaCyc_GH1O_1914_MONOMER or MetaCyc_GH1O_2020_MONOMER or MetaCyc_GH1O_2021_MONOMER

18. L-Glutamate:NADP+ oxidoreductase (transaminating), EC 1.4.1.13
   H(+) + 2-oxoglutarate + L-glutamine zwitterion + NADPH <-> NADP(+) + 2 L-glutamate  (intracellular)
   Genes: MSED_RS08585 or MSED_RS10620 or MetaCyc_GH1O_1913_MONOMER or MetaCyc_GH1O_1914_MONOMER

19. L-Asparagine amidohydrolase, EC 3.5.1.1, 3.5.1.38, 3.5.5.4
   NH4(+) + L-aspartate(1-) <-> L-asparagine zwitterion + H2O  (intracellular)
   Genes: MetaCyc_GH1O_699_MONOMER

20. Carbon-dioxide:ammonia ligase (ADP-forming,carbamate-phosphorylating), EC 6.3.4.16
   3 H(+) + carbamoyl phosphate(2-) + 2 ADP + phosphate <-> CO(2) + NH4(+) + H2O + 2 ATP  (intracellular)
   Genes: MetaCyc_GH1O_157_MONOMER

21. L-Citrulline:L-aspartate ligase (AMP-forming), EC 6.3.4.5
   H(+) + diphosphate(3-) + AMP + (N(omega)-L-arginino)succinate(1-) <-> L-citrulline zwitterion + ATP + L-aspartate(1-)  (intracellular)
   Genes: MSED_RS10180 or MetaCyc_GH1O_2018_MONOMER

22. 2-(Nomega-L-arginino)succinate arginine-lyase (fumarate-forming), EC 4.3.2.1
   L-argininium(1+) + fumarate(2-) <-> (N(omega)-L-arginino)succinate(1-)  (intracellular)
   Genes: argH or MetaCyc_GH1O_2019_MONOMER